Transport, Inner Membrane in an organism or community that the file does not name (part 1 of 2)
Subsystem of iUMN146_1321 (pascalaldo/bigg_models_data), a genome-scale metabolic model of an organism or community that the file does not name. It holds 331 reactions and 237 genes.
The model file names no subsystems; reactions are grouped by the subsystem or pathway that their identifiers have in BiGG, VMH, KEGG or MetaCyc, so a group may be only a fragment of its pathway.

reaction | equation | compartment | EC | gene rule | PMID
1,2 diacylglycerol transport via flipping (periplasm to cytoplasm, n-C12:0) | 1,2-Diacyl-sn-glycerol (didodecanoyl, n-C12:0) [periplasm] -> 1,2-Diacyl-sn-glycerol (didodecanoyl, n-C12:0) [cytosol] | several | - | - | -
1,2 diacylglycerol transport via flipping (periplasm to cytoplasm, n-C14:0) | 1,2-Diacyl-sn-glycerol (ditetradecanoyl, n-C14:0) [periplasm] -> 1,2-Diacyl-sn-glycerol (ditetradecanoyl, n-C14:0) [cytosol] | several | - | - | -
1,2 diacylglycerol transport via flipping (periplasm to cytoplasm, n-C14:1) | 1,2-Diacyl-sn-glycerol (ditetradec-7-enoyl, n-C14:1) [periplasm] -> 1,2-Diacyl-sn-glycerol (ditetradec-7-enoyl, n-C14:1) [cytosol] | several | - | - | -
1,2 diacylglycerol transport via flipping (periplasm to cytoplasm, n-C16:0) | 1,2-Diacyl-sn-glycerol (dihexadecanoyl, n-C16:0) [periplasm] -> 1,2-Diacyl-sn-glycerol (dihexadecanoyl, n-C16:0) [cytosol] | several | - | - | -
1,2 diacylglycerol transport via flipping (periplasm to cytoplasm, n-C16:1) | 1,2-Diacyl-sn-glycerol (dihexadec-9-enoyl, n-C16:1) [periplasm] -> 1,2-Diacyl-sn-glycerol (dihexadec-9-enoyl, n-C16:1) [cytosol] | several | - | - | -
1,2 diacylglycerol transport via flipping (periplasm to cytoplasm, n-C18:0) | 1,2-Diacyl-sn-glycerol (dioctadecanoyl, n-C18:0) [periplasm] -> 1,2-Diacyl-sn-glycerol (dioctadecanoyl, n-C18:0) [cytosol] | several | - | - | -
1,2 diacylglycerol transport via flipping (periplasm to cytoplasm, n-C18:1) | 1,2-Diacyl-sn-glycerol (dioctadec-11-enoyl, n-C18:1) [periplasm] -> 1,2-Diacyl-sn-glycerol (dioctadec-11-enoyl, n-C18:1) [cytosol] | several | - | - | -
(R)-Propane-1,2-diol facilitated transport (periplasm) | (R)-Propane-1,2-diol [periplasm] <-> (R)-Propane-1,2-diol [cytosol] | several | - | - | -
(S)-Propane-1,2-diol facilitated transport (periplasm) | (S)-Propane-1,2-diol [periplasm] <-> (S)-Propane-1,2-diol [cytosol] | several | - | - | -
1,4-alpha-D-glucan transport via ABC system (periplasm) | 1,4-alpha-D-glucan [periplasm] + ATP [cytosol] + H2O [cytosol] -> 1,4-alpha-D-glucan [cytosol] + ADP [cytosol] + H+ [cytosol] + Phosphate [cytosol] | several | - | UM146_20285 and UM146_20280 and UM146_20275 and UM146_20295 | -
2,3-diaminopropionate transport in via proton symport | 2,3-diaminopropionate [periplasm] + H+ [periplasm] -> 2,3-diaminopropionate [cytosol] + H+ [cytosol] | several | - | - | -
2-Acyl-sn-glycero-3-phosphatidate (n-C12:0) transporter via facilitated diffusion (periplasm) | 2-dodecanoyl-sn-glycerol 3-phosphate [periplasm] -> 2-dodecanoyl-sn-glycerol 3-phosphate [cytosol] | several | - | UM146_02250 | -
2-Acyl-sn-glycero-3-phosphatidate (n-C14:0) transporter via facilitated diffusion (periplasm) | 2-tetradecanoyl-sn-glycerol 3-phosphate [periplasm] -> 2-tetradecanoyl-sn-glycerol 3-phosphate [cytosol] | several | - | UM146_02250 | -
2-Acyl-sn-glycero-3-phosphatidate (n-C14:1) transporter via facilitated diffusion (periplasm) | 2-tetradec-7-enoyl-sn-glycerol 3-phosphate [periplasm] -> 2-tetradec-7-enoyl-sn-glycerol 3-phosphate [cytosol] | several | - | UM146_02250 | -
2-Acyl-sn-glycero-3-phosphatidate (n-C16:0) transporter via facilitated diffusion (periplasm) | 2-hexadecanoyl-sn-glycerol 3-phosphate [periplasm] -> 2-hexadecanoyl-sn-glycerol 3-phosphate [cytosol] | several | - | UM146_02250 | -
2-Acyl-sn-glycero-3-phosphatidate (n-C16:1) transporter via facilitated diffusion (periplasm) | 2-hexadec-9-enoyl-sn-glycerol 3-phosphate [periplasm] -> 2-hexadec-9-enoyl-sn-glycerol 3-phosphate [cytosol] | several | - | UM146_02250 | -
2-Acyl-sn-glycero-3-phosphatidate (n-C18:0) transporter via facilitated diffusion (periplasm) | 2-octadecanoyl-sn-glycerol 3-phosphate [periplasm] -> 2-octadecanoyl-sn-glycerol 3-phosphate [cytosol] | several | - | UM146_02250 | -
2-Acyl-sn-glycero-3-phosphatidate (n-C18:1) transporter via facilitated diffusion (periplasm) | 2-octadec-11-enoyl-sn-glycerol 3-phosphate [periplasm] -> 2-octadec-11-enoyl-sn-glycerol 3-phosphate [cytosol] | several | - | UM146_02250 | -
2-Acyl-sn-glycero-3-phosphoethanolamine (n-C12:0) transporter via facilitated diffusion (periplasm) | 2-Acyl-sn-glycero-3-phosphoethanolamine (n-C12:0) [periplasm] -> 2-Acyl-sn-glycero-3-phosphoethanolamine (n-C12:0) [cytosol] | several | - | UM146_02250 | -
2-Acyl-sn-glycero-3-phosphoethanolamine (n-C14:0) transporter via facilitated diffusion (periplasm) | 2-Acyl-sn-glycero-3-phosphoethanolamine (n-C14:0) [periplasm] -> 2-Acyl-sn-glycero-3-phosphoethanolamine (n-C14:0) [cytosol] | several | - | UM146_02250 | -
2-Acyl-sn-glycero-3-phosphoethanolamine (n-C14:1) transporter via facilitated diffusion (periplasm) | 2-Acyl-sn-glycero-3-phosphoethanolamine (n-C14:1) [periplasm] -> 2-Acyl-sn-glycero-3-phosphoethanolamine (n-C14:1) [cytosol] | several | - | UM146_02250 | -
2-Acyl-sn-glycero-3-phosphoethanolamine (n-C16:0) transporter via facilitated diffusion (periplasm) | 2-Acyl-sn-glycero-3-phosphoethanolamine (n-C16:0) [periplasm] -> 2-Acyl-sn-glycero-3-phosphoethanolamine (n-C16:0) [cytosol] | several | - | UM146_02250 | -
2-Acyl-sn-glycero-3-phosphoethanolamine (n-C16:1) transporter via facilitated diffusion (periplasm) | 2-Acyl-sn-glycero-3-phosphoethanolamine (n-C16:1) [periplasm] -> 2-Acyl-sn-glycero-3-phosphoethanolamine (n-C16:1) [cytosol] | several | - | UM146_02250 | -
2-Acyl-sn-glycero-3-phosphoethanolamine (n-C18:0) transporter via facilitated diffusion (periplasm) | 2-Acyl-sn-glycero-3-phosphoethanolamine (n-C18:0) [periplasm] -> 2-Acyl-sn-glycero-3-phosphoethanolamine (n-C18:0) [cytosol] | several | - | UM146_02250 | -
2-Acyl-sn-glycero-3-phosphoethanolamine (n-C18:1) transporter via facilitated diffusion (periplasm) | 2-Acyl-sn-glycero-3-phosphoethanolamine (n-C18:1) [periplasm] -> 2-Acyl-sn-glycero-3-phosphoethanolamine (n-C18:1) [cytosol] | several | - | UM146_02250 | -
2-Acyl-sn-glycero-3-phosphoglycerol (n-C12:0) transporter via facilitated diffusion (periplasm) | 2-Acyl-sn-glycero-3-phosphoglycerol (n-C12:0) [periplasm] -> 2-Acyl-sn-glycero-3-phosphoglycerol (n-C12:0) [cytosol] | several | - | UM146_02250 | -
2-Acyl-sn-glycero-3-phosphoglycerol (n-C14:0) transporter via facilitated diffusion (periplasm) | 2-Acyl-sn-glycero-3-phosphoglycerol (n-C14:0) [periplasm] -> 2-Acyl-sn-glycero-3-phosphoglycerol (n-C14:0) [cytosol] | several | - | UM146_02250 | -
2-Acyl-sn-glycero-3-phosphoglycerol (n-C14:1) transporter via facilitated diffusion (periplasm) | 2-Acyl-sn-glycero-3-phosphoglycerol (n-C14:1) [periplasm] -> 2-Acyl-sn-glycero-3-phosphoglycerol (n-C14:1) [cytosol] | several | - | UM146_02250 | -
2-Acyl-sn-glycero-3-phosphoglycerol (n-C16:0) transporter via facilitated diffusion (periplasm) | 2-Acyl-sn-glycero-3-phosphoglycerol (n-C16:0) [periplasm] -> 2-Acyl-sn-glycero-3-phosphoglycerol (n-C16:0) [cytosol] | several | - | UM146_02250 | -
2-Acyl-sn-glycero-3-phosphoglycerol (n-C16:1) transporter via facilitated diffusion (periplasm) | 2-Acyl-sn-glycero-3-phosphoglycerol (n-C16:1) [periplasm] -> 2-Acyl-sn-glycero-3-phosphoglycerol (n-C16:1) [cytosol] | several | - | UM146_02250 | -
2-Acyl-sn-glycero-3-phosphoglycerol (n-C18:0) transporter via facilitated diffusion (periplasm) | 2-Acyl-sn-glycero-3-phosphoglycerol (n-C18:0) [periplasm] -> 2-Acyl-sn-glycero-3-phosphoglycerol (n-C18:0) [cytosol] | several | - | UM146_02250 | -
2-Acyl-sn-glycero-3-phosphoglycerol (n-C18:1) transporter via facilitated diffusion (periplasm) | 2-Acyl-sn-glycero-3-phosphoglycerol (n-C18:1) [periplasm] -> 2-Acyl-sn-glycero-3-phosphoglycerol (n-C18:1) [cytosol] | several | - | UM146_02250 | -
3-hydroxypropionate transport via proton symport (periplasm) | 3-Hydroxypropanoate [cytosol] + H+ [cytosol] -> 3-Hydroxypropanoate [periplasm] + H+ [periplasm] | several | - | - | -
5-Dehydro-D-gluconate transport via proton symport, reversible (periplasm) | 5-Dehydro-D-gluconate [periplasm] + H+ [periplasm] <-> 5-Dehydro-D-gluconate [cytosol] + H+ [cytosol] | several | - | UM146_21585 | -
5-Methylthio-D-ribose transport via proton symport (periplasm) | 5-Methylthio-D-ribose [cytosol] + H+ [cytosol] -> 5-Methylthio-D-ribose [periplasm] + H+ [periplasm] | several | - | - | -
acetoacetate transport via proton symport  (periplasm) | Acetoacetate [periplasm] + H+ [periplasm] <-> Acetoacetate [cytosol] + H+ [cytosol] | several | - | UM146_05685 | -
acetaldehyde reversible transport (periplasm) | Acetaldehyde [periplasm] <-> Acetaldehyde [cytosol] | several | - | none (spontaneous) | -
N-Acetyl-D-glucosamine transport via PEP:Pyr PTS  (periplasm) | N-Acetyl-D-glucosamine [periplasm] + Phosphoenolpyruvate [cytosol] -> N-Acetyl-D-glucosamine 6-phosphate [cytosol] + Pyruvate [cytosol] | several | - | (UM146_04535 and UM146_11820 and UM146_04545 and UM146_04540) or (UM146_14210 and UM146_04545 and UM146_04540) | -
pyruvate reversible transport via proton symport (periplasm) | H+ [periplasm] + Pyruvate [periplasm] <-> H+ [cytosol] + Pyruvate [cytosol] | several | - | - | -
N-acetyl-D-mannosamine transport via PTS  (periplasm) | N-Acetyl-D-mannosamine [periplasm] + Phosphoenolpyruvate [cytosol] -> N-Acetyl-D-mannosamine 6-phosphate [cytosol] + Pyruvate [cytosol] | several | - | UM146_08085 and UM146_08080 and UM146_08075 and UM146_04545 and UM146_04540 | -
N-acetylmuramate transport via PEP:Pyr PTS (periplasm) | N-Acetylmuramate [periplasm] + Phosphoenolpyruvate [cytosol] -> N-acetylmuramate 6-phosphate [cytosol] + Pyruvate [cytosol] | several | - | UM146_04535 and UM146_04485 and UM146_04545 and UM146_04540 | -
N-acetylneuraminate proton symport (periplasm) | N-Acetylneuraminate [periplasm] + H+ [periplasm] -> N-Acetylneuraminate [cytosol] + H+ [cytosol] | several | - | UM146_00285 | -
O-Acetyl-L-serine export via facilitated transport | O-Acetyl-L-serine [cytosol] -> O-Acetyl-L-serine [periplasm] | several | - | UM146_03825 or UM146_09325 | -
acetate reversible transport via proton symport (periplasm) | Acetate [periplasm] + H+ [periplasm] <-> Acetate [cytosol] + H+ [cytosol] | several | - | - | -
Na+/Acetate symport (periplasm) | Acetate [periplasm] + Sodium [periplasm] -> Acetate [cytosol] + Sodium [cytosol] | several | - | UM146_20530 | -
adenine transport via proton symport (reversible) (periplasm) | Adenine [periplasm] + H+ [periplasm] <-> Adenine [cytosol] + H+ [cytosol] | several | - | UM146_18425 or UM146_18530 | -
adenosine transport in via proton symport (periplasm) | Adenosine [periplasm] + H+ [periplasm] -> Adenosine [cytosol] + H+ [cytosol] | several | - | UM146_01690 or UM146_04635 | -
Adenosylcobalamin transport via ABC system (periplasm) | Adenosylcobalamin [periplasm] + ATP [cytosol] + H2O [cytosol] -> Adenosylcobalamin [cytosol] + ADP [cytosol] + H+ [cytosol] + Phosphate [cytosol] | several | - | UM146_08595 and UM146_08605 and UM146_23605 | -
2-oxoglutarate reversible transport via symport (periplasm) | 2-Oxoglutarate [periplasm] + H+ [periplasm] <-> 2-Oxoglutarate [cytosol] + H+ [cytosol] | several | - | UM146_03780 | -
D-alanyl-D-alanine (DalaDala) transport via ABC system (periplasm) | D-Alanyl-D-alanine [periplasm] + ATP [cytosol] + H2O [cytosol] -> ADP [cytosol] + D-Alanyl-D-alanine [cytosol] + H+ [cytosol] + Phosphate [cytosol] | several | - | UM146_17890 and UM146_17885 and UM146_17880 and UM146_17875 and UM146_17870 | -
L-alanine transport via ABC system (periplasm) | L-Alanine [periplasm] + ATP [cytosol] + H2O [cytosol] -> ADP [cytosol] + L-Alanine [cytosol] + H+ [cytosol] + Phosphate [cytosol] | several | - | UM146_17360 and UM146_17365 and UM146_17375 and UM146_17395 and UM146_17370 | -
L-alanine transport in via proton symport (periplasm) | L-Alanine [periplasm] + H+ [periplasm] -> L-Alanine [cytosol] + H+ [cytosol] | several | - | UM146_21325 | -
L-alanine transport in via sodium symport (periplasm) | L-Alanine [periplasm] + Sodium [periplasm] -> L-Alanine [cytosol] + Sodium [cytosol] | several | - | UM146_22810 | -
allantoin transport in via proton symport (periplasm) | Allantoin [periplasm] + H+ [periplasm] <-> Allantoin [cytosol] + H+ [cytosol] | several | - | UM146_14805 | -
D-allose transport via ABC system (periplasm) | D-Allose [periplasm] + ATP [cytosol] + H2O [cytosol] -> ADP [cytosol] + D-Allose [cytosol] + H+ [cytosol] + Phosphate [cytosol] | several | - | UM146_20670 and UM146_20675 and alsC | -
aerobactin transport via ABC system (periplasm) | Aerobactin [periplasm] + ATP [cytosol] + H2O [cytosol] -> ADP [cytosol] + Aerobactin [cytosol] + H+ [cytosol] + Phosphate [cytosol] | several | - | UM146_23580 and UM146_23570 and UM146_23575 | -
arbutin transport via PEP:Pyr PTS (periplasm) | Arbutin [periplasm] + Phosphoenolpyruvate [cytosol] -> Arbutin 6-phosphate [cytosol] + Pyruvate [cytosol] | several | - | (UM146_18800 and UM146_04545 and UM146_04540) or (UM146_03015 and UM146_04545 and UM146_04540) | -
L-ascorbate transport via PEP:Pyr PTS (periplasm) | L-Ascorbate [periplasm] + Phosphoenolpyruvate [cytosol] -> L-ascorbate-6-phosphate [cytosol] + Pyruvate [cytosol] | several | - | UM146_04545 and UM146_04540 and UM146_21215 and UM146_21210 and UM146_21205 | -
L-asparagine transport via ABC system (periplasm) | L-Asparagine [periplasm] + ATP [cytosol] + H2O [cytosol] -> ADP [cytosol] + L-Asparagine [cytosol] + H+ [cytosol] + Phosphate [cytosol] | several | - | - | -
L-asparagine reversible transport via proton symport (periplasm) | L-Asparagine [periplasm] + H+ [periplasm] <-> L-Asparagine [cytosol] + H+ [cytosol] | several | - | UM146_09765 | -
L-aspartate transport via ABC system (periplasm) | L-Aspartate [periplasm] + ATP [cytosol] + H2O [cytosol] -> ADP [cytosol] + L-Aspartate [cytosol] + H+ [cytosol] + Phosphate [cytosol] | several | 3.6.3.21 | UM146_14275 and UM146_14280 and UM146_14285 and UM146_14290 | -
Aspartate transport via proton symport (2 H) (periplasm) | L-Aspartate [periplasm] + 2 H+ [periplasm] -> L-Aspartate [cytosol] + 2 H+ [cytosol] | several | - | UM146_17795 | -
L-asparate transport via proton symport (3 H) (periplasm) | L-Aspartate [periplasm] + 3 H+ [periplasm] -> L-Aspartate [cytosol] + 3 H+ [cytosol] | several | - | UM146_20930 or UM146_20850 | -
L-aspartate transport in via proton symport (periplasm) | L-Aspartate [periplasm] + H+ [periplasm] -> L-Aspartate [cytosol] + H+ [cytosol] | several | - | UM146_20580 | -
beta-alanine transport in via proton symport (periplasm) | beta-Alanine [periplasm] + H+ [periplasm] -> beta-Alanine [cytosol] + H+ [cytosol] | several | - | UM146_21325 | -
Biotin transport via proton symport (periplasm) | Biotin [periplasm] + H+ [periplasm] -> Biotin [cytosol] + H+ [cytosol] | several | - | - | -
butanesulfonate transport via ABC system (periplasm) | ATP [cytosol] + butanesulfonate [periplasm] + H2O [cytosol] -> ADP [cytosol] + butanesulfonate [cytosol] + H+ [cytosol] + Phosphate [cytosol] | several | - | (ssuA and UM146_12880 and UM146_12875) or (UM146_15535 and UM146_15530 and UM146_15525) | -
Butyrate transport via proton symport, reversible (periplasm) | Butyrate (n-C4:0) [periplasm] + H+ [periplasm] <-> Butyrate (n-C4:0) [cytosol] + H+ [cytosol] | several | - | UM146_05685 | -
Cobinamide transport via ABC system (uptake, periplasm) | ATP [cytosol] + Cobinamide [periplasm] + H2O [cytosol] -> ADP [cytosol] + Cobinamide [cytosol] + H+ [cytosol] + Phosphate [cytosol] | several | 3.6.3.33 | UM146_08595 and UM146_08605 and UM146_23605 | -
Cob(1)alamin transport via ABC system (periplasm) | ATP [cytosol] + Cob(I)alamin [periplasm] + H2O [cytosol] -> ADP [cytosol] + Cob(I)alamin [cytosol] + H+ [cytosol] + Phosphate [cytosol] | several | 3.6.3.33 | UM146_08595 and UM146_08605 and UM146_23605 | -
L-Cysteinylglycine (Cys-Gly) transport via ABC system (periplasm) | ATP [cytosol] + Cys-Gly [periplasm] + H2O [cytosol] -> ADP [cytosol] + Cys-Gly [cytosol] + H+ [cytosol] + Phosphate [cytosol] | several | - | UM146_17890 and UM146_17885 and UM146_17880 and UM146_17875 and UM146_17870 | -
choline transport via ABC system (periplasm) | ATP [cytosol] + Choline [periplasm] + H2O [cytosol] -> ADP [cytosol] + Choline [cytosol] + H+ [cytosol] + Phosphate [cytosol] | several | - | UM146_06145 and UM146_06140 and UM146_06135 and UM146_06130 | -
choline transport via proton symport (periplasm) | Choline [periplasm] + H+ [periplasm] -> Choline [cytosol] + H+ [cytosol] | several | - | UM146_15730 | -
chitobiose transport via PEP:Pyr PTS (periplasm) | N,N'-diacetylchitobiose [periplasm] + Phosphoenolpyruvate [cytosol] -> diacetylchitobiose-6-phosphate [cytosol] + Pyruvate [cytosol] | several | - | UM146_04540 | -
CO2 transporter via diffusion (periplasm) | CO2 [periplasm] <-> CO2 [cytosol] | several | - | none (spontaneous) | -
coprogen transport via ABC system (periplasm) | ATP [cytosol] + coprogen [periplasm] + H2O [cytosol] -> ADP [cytosol] + coprogen [cytosol] + H+ [cytosol] + Phosphate [cytosol] | several | - | UM146_23580 and UM146_23570 and UM146_23575 | -
L-carnitine transport via ABC system (periplasm) | ATP [cytosol] + L-Carnitine [periplasm] + H2O [cytosol] -> ADP [cytosol] + L-Carnitine [cytosol] + H+ [cytosol] + Phosphate [cytosol] | several | - | UM146_03195 and UM146_03190 and UM146_03185 | -
L-carnitine outward transport (H+ antiport) | L-Carnitine [periplasm] + H+ [periplasm] <-> L-Carnitine [cytosol] + H+ [cytosol] | several | - | UM146_20790 | -
Carnitine/butyrobetaine antiporter (periplasm) | L-Carnitine [periplasm] + gamma-butyrobetaine [cytosol] -> L-Carnitine [cytosol] + gamma-butyrobetaine [periplasm] | several | - | UM146_22980 | -
cytosine transport in via proton symport (periplasm) | Cytosine [periplasm] + H+ [periplasm] -> Cytosine [cytosol] + H+ [cytosol] | several | - | UM146_15605 | -
crotonobetaine transport via ABC system (periplasm) | ATP [cytosol] + crotonobetaine [periplasm] + H2O [cytosol] -> ADP [cytosol] + crotonobetaine [cytosol] + H+ [cytosol] + Phosphate [cytosol] | several | - | UM146_03195 and UM146_03190 and UM146_03185 | -
cronobetaine outward transport (H+ antiport) | crotonobetaine [periplasm] + H+ [periplasm] <-> crotonobetaine [cytosol] + H+ [cytosol] | several | - | UM146_20790 | -
D-cysteine uptake via ABC system (periplasm) | ATP [cytosol] + D-Cysteine [periplasm] + H2O [cytosol] -> ADP [cytosol] + D-Cysteine [cytosol] + H+ [cytosol] + Phosphate [cytosol] | several | - | - | -
cytidine transport in via proton symport (periplasm) | Cytidine [periplasm] + H+ [periplasm] -> Cytidine [cytosol] + H+ [cytosol] | several | - | UM146_04635 or UM146_01690 | -
deoxyadenosine transport in via proton symport (periplasm) | Deoxyadenosine [periplasm] + H+ [periplasm] -> Deoxyadenosine [cytosol] + H+ [cytosol] | several | - | UM146_01690 or UM146_04635 | -
D-alanine transport in via proton symport (periplasm) | D-Alanine [periplasm] + H+ [periplasm] -> D-Alanine [cytosol] + H+ [cytosol] | several | - | UM146_21325 | -
M-diaminopimelic acid ABC transport (periplasm) | meso-2,6-Diaminoheptanedioate [periplasm] + ATP [cytosol] + H2O [cytosol] -> meso-2,6-Diaminoheptanedioate [cytosol] + ADP [cytosol] + H+ [cytosol] + Phosphate [cytosol] | several | - | - | -
deoxycytidine transport in via proton symport (periplasm) | Deoxycytidine [periplasm] + H+ [periplasm] -> Deoxycytidine [cytosol] + H+ [cytosol] | several | - | UM146_04635 or UM146_01690 | -
2-dehydro-3-deoxy-D-gluconate transport via proton symport, reversible (periplasm) | 2-Dehydro-3-deoxy-D-gluconate [periplasm] + H+ [periplasm] <-> 2-Dehydro-3-deoxy-D-gluconate [cytosol] + H+ [cytosol] | several | - | UM146_19780 | -
deoxyguanosine transport in via proton symport (periplasm) | Deoxyguanosine [periplasm] + H+ [periplasm] -> Deoxyguanosine [cytosol] + H+ [cytosol] | several | - | UM146_01690 | -
Dihydroxyacetone transport via facilitated diffusion (periplasm) | Dihydroxyacetone [periplasm] <-> Dihydroxyacetone [cytosol] | several | - | - | -
deoxyinosine transport in via proton symport (periplasm) | Deoxyinosine [periplasm] + H+ [periplasm] -> Deoxyinosine [cytosol] + H+ [cytosol] | several | - | UM146_01690 | -
Dimethyl sulfoxide transport via diffusion (periplasm) | Dimethyl sulfoxide [periplasm] <-> Dimethyl sulfoxide [cytosol] | several | - | none (spontaneous) | -
D-serine transport in via proton symport (periplasm) | H+ [periplasm] + D-Serine [periplasm] -> H+ [cytosol] + D-Serine [cytosol] | several | - | UM146_21325 | -
deoxyuridine transport in via proton symport (periplasm) | Deoxyuridine [periplasm] + H+ [periplasm] -> Deoxyuridine [cytosol] + H+ [cytosol] | several | - | UM146_01690 or UM146_04635 | -
ethanolamine transport in via proton symport | Ethanolamine [periplasm] + H+ [periplasm] -> Ethanolamine [cytosol] + H+ [cytosol] | several | - | - | -
ethanesulfonate transport via ABC system (periplasm) | ATP [cytosol] + ethanesulfonate [periplasm] + H2O [cytosol] -> ADP [cytosol] + ethanesulfonate [cytosol] + H+ [cytosol] + Phosphate [cytosol] | several | - | ssuA and UM146_12880 and UM146_12875 | -
ethanol reversible transport via diffusion (periplasm) | Ethanol [periplasm] <-> Ethanol [cytosol] | several | - | none (spontaneous) | -
Fructose-6-phosphate transport via phosphate antiport (periplasm) | D-Fructose 6-phosphate [periplasm] + 2 Phosphate [cytosol] -> D-Fructose 6-phosphate [cytosol] + 2 Phosphate [periplasm] | several | - | UM146_18540 | -
formaldehyde transport via diffusion (periplasm) | Formaldehyde [periplasm] <-> Formaldehyde [cytosol] | several | - | none (spontaneous) | -
enterochelin transport (secretion) | Enterochelin [cytosol] + H+ [periplasm] -> Enterochelin [periplasm] + H+ [cytosol] | several | - | UM146_14550 | -
Fructose transport via PEP:Pyr PTS (f6p generating) (periplasm) | D-Fructose [periplasm] + Phosphoenolpyruvate [cytosol] -> D-Fructose 6-phosphate [cytosol] + Pyruvate [cytosol] | several | - | UM146_08085 and UM146_08080 and UM146_08075 and UM146_04545 and UM146_04540 | -
D-fructose transport via PEP:Pyr PTS (periplasm) | D-Fructose [periplasm] + Phosphoenolpyruvate [cytosol] -> D-Fructose 1-phosphate [cytosol] + Pyruvate [cytosol] | several | - | UM146_05960 and UM146_05950 and UM146_04545 and UM146_04540 | -
L-fucose transport via proton symport (periplasm) | L-Fucose [periplasm] + H+ [periplasm] <-> L-Fucose [cytosol] + H+ [cytosol] | several | - | UM146_02560 | -
Fumarate transport via proton symport (2 H) (periplasm) | Fumarate [periplasm] + 2 H+ [periplasm] -> Fumarate [cytosol] + 2 H+ [cytosol] | several | - | UM146_17795 | -
Fumarate transport via proton symport (3 H) (periplasm) | Fumarate [periplasm] + 3 H+ [periplasm] -> Fumarate [cytosol] + 3 H+ [cytosol] | several | - | UM146_20930 or UM146_20850 or UM146_14405 | -
sn-glycerol-3-phosphocholine transport via ABC system (periplasm) | ATP [cytosol] + sn-Glycero-3-phosphocholine [periplasm] + H2O [cytosol] -> ADP [cytosol] + sn-Glycero-3-phosphocholine [cytosol] + H+ [cytosol] + Phosphate [cytosol] | several | - | UM146_17350 and UM146_17355 and UM146_17340 and UM146_17345 | -
sn-glycerol-3-phosphoethanolamine transport via ABC system (periplasm) | ATP [cytosol] + sn-Glycero-3-phosphoethanolamine [periplasm] + H2O [cytosol] -> ADP [cytosol] + sn-Glycero-3-phosphoethanolamine [cytosol] + H+ [cytosol] + Phosphate [cytosol] | several | - | UM146_17350 and UM146_17355 and UM146_17340 and UM146_17345 | -
sn-glycerol-3-phosphoglycerol transport via ABC system (periplasm) | ATP [cytosol] + Glycerophosphoglycerol [periplasm] + H2O [cytosol] -> ADP [cytosol] + Glycerophosphoglycerol [cytosol] + H+ [cytosol] + Phosphate [cytosol] | several | - | UM146_17350 and UM146_17355 and UM146_17340 and UM146_17345 | -
sn-glycerol-3-phosphoethanolamine transport via ABC system (periplasm) | ATP [cytosol] + sn-Glycero-3-phospho-1-inositol [periplasm] + H2O [cytosol] -> ADP [cytosol] + sn-Glycero-3-phospho-1-inositol [cytosol] + H+ [cytosol] + Phosphate [cytosol] | several | - | UM146_17350 and UM146_17355 and UM146_17340 and UM146_17345 | -
sn-glycerol-3-phosphoserine transport via ABC system (periplasm) | ATP [cytosol] + Glycerophosphoserine [periplasm] + H2O [cytosol] -> ADP [cytosol] + Glycerophosphoserine [cytosol] + H+ [cytosol] + Phosphate [cytosol] | several | - | UM146_17350 and UM146_17355 and UM146_17340 and UM146_17345 | -
Glucose-6-phosphate transport via phosphate antiport (periplasm) | D-Glucose 6-phosphate [periplasm] + 2 Phosphate [cytosol] -> D-Glucose 6-phosphate [cytosol] + 2 Phosphate [periplasm] | several | - | UM146_18540 | -
D-galactonate transport via proton symport (periplasm) | D-Galactonate [periplasm] + H+ [periplasm] -> D-Galactonate [cytosol] + H+ [cytosol] | several | - | UM146_18645 | -
D-galactarte transport via proton symport, reversible (periplasm) | D-Galactarate [periplasm] + H+ [periplasm] <-> D-Galactarate [cytosol] + H+ [cytosol] | several | - | UM146_02625 or UM146_00715 | -
Galactitol transport via PEP:Pyr PTS (periplasm) | Galactitol [periplasm] + Phosphoenolpyruvate [cytosol] -> Galactitol 1-phosphate [cytosol] + Pyruvate [cytosol] | several | - | UM146_06320 and UM146_06325 and UM146_06330 and UM146_04545 and UM146_04540 | -
D-galacturonate transport via proton symport, reversible (periplasm) | D-Galacturonate [periplasm] + H+ [periplasm] <-> D-Galacturonate [cytosol] + H+ [cytosol] | several | - | UM146_00850 | -
D-galactose transport via ABC system (periplasm) | ATP [cytosol] + D-Galactose [periplasm] + H2O [cytosol] -> ADP [cytosol] + D-Galactose [cytosol] + H+ [cytosol] + Phosphate [cytosol] | several | 3.6.3.17 | (UM146_06045 and UM146_06040 and UM146_06050) or (UM146_21415 and UM146_21400 and UM146_21405 and UM146_21410) | -
D-galactose transport in via proton symport (periplasm) | D-Galactose [periplasm] + H+ [periplasm] -> D-Galactose [cytosol] + H+ [cytosol] | several | - | UM146_01800 | -
D-Glucosamine 6-phosphate transport via phosphate antiport (periplasm) | D-Glucosamine 6-phosphate [periplasm] + 2 Phosphate [cytosol] -> D-Glucosamine 6-phosphate [cytosol] + 2 Phosphate [periplasm] | several | - | UM146_18540 | -
D-glucosamine transport via PEP:Pyr PTS (periplasm) | D-Glucosamine [periplasm] + Phosphoenolpyruvate [cytosol] -> D-Glucosamine 6-phosphate [cytosol] + Pyruvate [cytosol] | several | - | UM146_08085 and UM146_08080 and UM146_08075 and UM146_04545 and UM146_04540 | -
D-gluconate transport via proton symport, reversible (periplasm) | D-Gluconate [periplasm] + H+ [periplasm] <-> D-Gluconate [cytosol] + H+ [cytosol] | several | - | UM146_17280 or UM146_17135 or UM146_21585 | -
D-glucarate transport via proton symport, reversible (periplasm) | D-Glucarate [periplasm] + H+ [periplasm] <-> D-Glucarate [cytosol] + H+ [cytosol] | several | - | UM146_00715 or UM146_02625 | -
D-glucuronate transport via proton symport, reversible (periplasm) | D-Glucuronate [periplasm] + H+ [periplasm] <-> D-Glucuronate [cytosol] + H+ [cytosol] | several | - | UM146_19780 or UM146_00850 | -
D-glucose transport via ABC system (periplasm) | ATP [cytosol] + D-Glucose [periplasm] + H2O [cytosol] -> ADP [cytosol] + D-Glucose [cytosol] + H+ [cytosol] + Phosphate [cytosol] | several | 3.6.3.17 | UM146_06045 and UM146_06040 and UM146_06050 | -
D-glucose transport via PEP:Pyr PTS (periplasm) | D-Glucose [periplasm] + Phosphoenolpyruvate [cytosol] -> D-Glucose 6-phosphate [cytosol] + Pyruvate [cytosol] | several | - | (UM146_04535 and UM146_09050 and UM146_04545 and UM146_04540) or (UM146_04535 and UM146_11820 and UM146_04545 and UM146_04540) or (UM146_08085 and UM146_08080 and UM146_08075 and UM146_04545 and UM146_04540) | -
D-glucose transport in via proton symport (periplasm) | D-Glucose [periplasm] + H+ [periplasm] -> D-Glucose [cytosol] + H+ [cytosol] | several | - | UM146_01800 | -
L-glutamine transport via ABC system (periplasm) | ATP [cytosol] + L-Glutamine [periplasm] + H2O [cytosol] -> ADP [cytosol] + L-Glutamine [cytosol] + H+ [cytosol] + Phosphate [cytosol] | several | 3.6.3.21 | UM146_13590 and UM146_13595 and UM146_13600 | -
L-glutamate transport via ABC system (periplasm) | ATP [cytosol] + L-Glutamate [periplasm] + H2O [cytosol] -> ADP [cytosol] + L-Glutamate [cytosol] + H+ [cytosol] + Phosphate [cytosol] | several | 3.6.3.21 | UM146_14275 and UM146_14280 and UM146_14285 and UM146_14290 | -
4-aminobutyrate/glutamate antiport (periplasm) | 4-Aminobutanoate [cytosol] + L-Glutamate [periplasm] <-> 4-Aminobutanoate [periplasm] + L-Glutamate [cytosol] | several | - | UM146_09600 | -
4-aminobutyrate transport in via proton symport (periplasm) | 4-Aminobutanoate [periplasm] + H+ [periplasm] -> 4-Aminobutanoate [cytosol] + H+ [cytosol] | several | - | UM146_03275 | -
L-glutamate transport via proton symport, reversible (periplasm) | L-Glutamate [periplasm] + H+ [periplasm] <-> L-Glutamate [cytosol] + H+ [cytosol] | several | - | UM146_20580 | -
Na+/glutamate symport (periplasm) | L-Glutamate [periplasm] + Sodium [periplasm] -> L-Glutamate [cytosol] + Sodium [cytosol] | several | - | UM146_18420 | -
Glyceraldehyde facilitated diffusion (periplasm) | D-Glyceraldehyde [periplasm] <-> D-Glyceraldehyde [cytosol] | several | - | UM146_19865 | -
Glycine betaine transport via ABC system (periplasm) | ATP [cytosol] + Glycine betaine [periplasm] + H2O [cytosol] -> ADP [cytosol] + Glycine betaine [cytosol] + H+ [cytosol] + Phosphate [cytosol] | several | - | UM146_06145 and UM146_06140 and UM146_06135 and UM146_06130 | -
Glycine betaine transport via proton symport (periplasm) | Glycine betaine [periplasm] + H+ [periplasm] -> Glycine betaine [cytosol] + H+ [cytosol] | several | - | UM146_20790 | -
sn-Glycerol 2-phosphate transport via ABC system (periplasm) | ATP [cytosol] + Glycerol 2-phosphate [periplasm] + H2O [cytosol] -> ADP [cytosol] + Glycerol 2-phosphate [cytosol] + H+ [cytosol] + Phosphate [cytosol] | several | - | UM146_17350 and UM146_17355 and UM146_17340 and UM146_17345 | -
sn-Glycerol 3-phosphate transport via ABC system (periplasm) | ATP [cytosol] + Glycerol 3-phosphate [periplasm] + H2O [cytosol] -> ADP [cytosol] + Glycerol 3-phosphate [cytosol] + H+ [cytosol] + Phosphate [cytosol] | several | 3.6.3.20 | UM146_17350 and UM146_17355 and UM146_17340 and UM146_17345 | -
Glycerol-3-phosphate : phosphate antiporter (periplasm) | Glycerol 3-phosphate [periplasm] + Phosphate [cytosol] -> Glycerol 3-phosphate [cytosol] + Phosphate [periplasm] | several | - | UM146_05610 | -
D-glycerate transport via proton symport, reversible (periplasm) | (R)-Glycerate [periplasm] + H+ [periplasm] <-> (R)-Glycerate [cytosol] + H+ [cytosol] | several | - | UM146_02625 or UM146_00715 | -
glycolate transport via proton symport, reversible (periplasm) | Glycolate [periplasm] + H+ [periplasm] <-> Glycolate [cytosol] + H+ [cytosol] | several | - | UM146_01525 | -
glycolate transport via sodium symport (periplasm) | Glycolate [periplasm] + Sodium [periplasm] -> Glycolate [cytosol] + Sodium [cytosol] | several | - | UM146_20530 | -
glycerol transport via channel (periplasm) | Glycerol [cytosol] <-> Glycerol [periplasm] | several | - | UM146_19865 (can also be spontaneous) | -
glycine transport in via proton symport (periplasm) | Glycine [periplasm] + H+ [periplasm] -> Glycine [cytosol] + H+ [cytosol] | several | - | UM146_21325 | -
glycine transport in via sodium symport (periplasm) | Glycine [periplasm] + Sodium [periplasm] -> Glycine [cytosol] + Sodium [cytosol] | several | - | UM146_22810 | -
guanosine transport in via proton symport (periplasm) | Guanosine [periplasm] + H+ [periplasm] -> Guanosine [cytosol] + H+ [cytosol] | several | - | UM146_01690 | -
guanine transport in via proton symport (periplasm) | Guanine [periplasm] + H+ [periplasm] -> Guanine [cytosol] + H+ [cytosol] | several | - | UM146_18425 | -
Guanine transport via diffusion (periplasm) | Guanine [periplasm] <-> Guanine [cytosol] | several | - | - | -
H2O transport via diffusion (periplasm) | H2O [periplasm] <-> H2O [cytosol] | several | - | UM146_13275 (can also be spontaneous) | -
h2s transport (periplasm) | Hydrogen sulfide [cytosol] -> Hydrogen sulfide [periplasm] | several | - | none (spontaneous) | -
hydrogen transport diffusion (periplasm) | H2 [periplasm] <-> H2 [cytosol] | several | - | none (spontaneous) | -
hexanoate transport via proton symport, reversible (periplasm) | H+ [periplasm] + Hexanoate (n-C6:0) [periplasm] <-> H+ [cytosol] + Hexanoate (n-C6:0) [cytosol] | several | - | UM146_05685 | -
L-histidine transport via ABC system (periplasm) | ATP [cytosol] + H2O [cytosol] + L-Histidine [periplasm] -> ADP [cytosol] + H+ [cytosol] + L-Histidine [cytosol] + Phosphate [cytosol] | several | 3.6.3.21 | UM146_05265 and UM146_05275 and UM146_05280 and UM146_05270 | -
L-histidine reversible transport via proton symport (periplasm) | H+ [periplasm] + L-Histidine [periplasm] <-> H+ [cytosol] + L-Histidine [cytosol] | several | - | UM146_23340 | -
L-homoserineserine efflux via proton symport | H+ [periplasm] + L-Homoserine [cytosol] -> H+ [cytosol] + L-Homoserine [periplasm] | several | - | UM146_13580 or UM146_19255 | -
Hypoxanthine transport (periplasm) | Hypoxanthine [periplasm] <-> Hypoxanthine [cytosol] | several | - | - | -
L-idonate transport via proton symport, reversible (periplasm) | H+ [periplasm] + L-Idonate [periplasm] <-> H+ [cytosol] + L-Idonate [cytosol] | several | 3.6.3 | UM146_21585 | -
L-isoleucine transport via ABC system (periplasm) | ATP [cytosol] + H2O [cytosol] + L-Isoleucine [periplasm] -> ADP [cytosol] + H+ [cytosol] + L-Isoleucine [cytosol] + Phosphate [cytosol] | several | - | UM146_17360 and UM146_17365 and UM146_17375 and UM146_17395 and UM146_17370 | -
L-isoleucine reversible transport via proton symport (periplasm) | H+ [periplasm] + L-Isoleucine [periplasm] <-> H+ [cytosol] + L-Isoleucine [cytosol] | several | - | UM146_15355 | -
Na+/myo-inositol symporter (periplasm) | myo-Inositol [periplasm] + Sodium [periplasm] -> myo-Inositol [cytosol] + Sodium [cytosol] | several | - | UM146_18600 | -
inosine transport in via proton symport (periplasm) | H+ [periplasm] + Inosine [periplasm] -> H+ [cytosol] + Inosine [cytosol] | several | - | UM146_01690 | -
isethionate transport via ABC system (periplasm) | ATP [cytosol] + H2O [cytosol] + Isethionic acid [periplasm] -> ADP [cytosol] + H+ [cytosol] + Isethionic acid [cytosol] + Phosphate [cytosol] | several | - | (UM146_15535 and UM146_15530 and UM146_15525) or (ssuA and UM146_12880 and UM146_12875) | -
KDO(2)-lipid IV A transport via ABC system (periplasm) | ATP [cytosol] + H2O [cytosol] + KDO(2)-lipid IV(A) [cytosol] -> ADP [cytosol] + H+ [cytosol] + KDO(2)-lipid IV(A) [periplasm] + Phosphate [cytosol] | several | - | UM146_12980 | -
L-alanyl-D-glutamate transport in via proton symport (periplasm) | L-alanine-D-glutamate [periplasm] + H+ [periplasm] -> L-alanine-D-glutamate [cytosol] + H+ [cytosol] | several | - | UM146_08980 or UM146_17615 or UM146_20890 or UM146_14060 | -
L-alanyl-L-glutamate transport in via proton symport (periplasm) | L-alanine-L-glutamate [periplasm] + H+ [periplasm] -> L-alanine-L-glutamate [cytosol] + H+ [cytosol] | several | - | UM146_08980 or UM146_17615 or UM146_20890 or UM146_14060 | -
L-leucine transport via ABC system (periplasm) | ATP [cytosol] + H2O [cytosol] + L-Leucine [periplasm] -> ADP [cytosol] + H+ [cytosol] + L-Leucine [cytosol] + Phosphate [cytosol] | several | - | (UM146_17360 and UM146_17365 and UM146_17375 and UM146_17395 and UM146_17370) or (UM146_17360 and UM146_17365 and UM146_17375 and UM146_17380 and UM146_17370) | -
L-leucine reversible transport via proton symport (periplasm) | H+ [periplasm] + L-Leucine [periplasm] <-> H+ [cytosol] + L-Leucine [cytosol] | several | - | UM146_15355 | -
Lipoate transport via proton symport (periplasm) | H+ [periplasm] + Lipoate [periplasm] -> H+ [cytosol] + Lipoate [cytosol] | several | - | - | -
L-Lyxose transport via proton symport (periplasm) | H+ [periplasm] + L-Lyxose [periplasm] -> H+ [cytosol] + L-Lyxose [cytosol] | several | - | UM146_19765 | -
D-Malate transport via proton symport (2 H) (periplasm) | 2 H+ [periplasm] + D-Malate [periplasm] -> 2 H+ [cytosol] + D-Malate [cytosol] | several | - | UM146_17795 | -